One subsystem of Pseudomonas_SEED_model (Devlin-Moyer/macaw), a genome-scale metabolic model of Pseudomonas putida KT2440: 4 reactions and 17 genes.
The model file names no subsystems; reactions are grouped by the subsystem or pathway that their identifiers have in BiGG, VMH, KEGG or MetaCyc, so a group may be only a fragment of its pathway.

1. ATP:glycerol 3-phosphotransferase, EC 2.7.1.30
   ATP + Glycerol <=> ADP + H+ + Glycerol-3-phosphate  (cytosol_0)
   Genes: PP_1075

2. Glycerol:NAD+ oxidoreductase, EC 1.1.1.-, 1.1.1.1, 1.1.1.21
   NAD + Glycerol <=> NADH + H+ + D-Glyceraldehyde  (cytosol_0)
   Genes: PP_2650 or PP_2049 or PP_4760 or PP_2426 or PP_2682 or PP_3839

3. D-Glyceraldehyde:NAD+ oxidoreductase, EC 1.2.1.3
   H2O + NAD + D-Glyceraldehyde => NADH + 2 H+ + Glycerate  (cytosol_0)
   Genes: PP_2589 or PP_3646 or PP_5120 or PP_0545 or PP_1948 or PP_2680 or PP_5278 or PP_2487 or PP_3463

4. propane-1,3-diol:NAD+ 1-oxidoreductase, EC 1.1.1.202
   NAD + 1,3-Propanediol <=> NADH + H+ + 3-Hydroxypropanal  (cytosol_0)
   Genes: PP_2803 or PP_2803

Subsystem: Glycerolipid metabolism